Pathway: RNA polymerase - Brucella abortus bv. 9 C68
KEGG pathway babu03020
Organism: Brucella abortus bv. 9 C68 (Prokaryotes > Bacteria > Alphaproteobacteria > Brucella)
The steps and any description are KEGG's general ones. This genome's genes are matched to them by orthology.
Class: Genetic Information Processing > Transcription

## Genes
* rpoB (DK53_1224): DNA-directed RNA polymerase, beta subunit [K03043; EC 2.7.7.6]
* DK53_1223: DNA-directed RNA polymerase, beta'' subunit [K03046; EC 2.7.7.6]
* rpoA (DK53_1192): DNA-directed RNA polymerase, alpha subunit [K03040; EC 2.7.7.6]
* rpoZ (DK53_660): DNA-directed RNA polymerase, omega subunit [K03060; EC 2.7.7.6]
